Polyprenyl Metabolism in an organism or community that the file does not name
Subsystem of SRR9206125.asm1 (Gibbons-Lab/2021_microbiome_course_data), a genome-scale metabolic model of an organism or community that the file does not name. It holds 8 reactions and 4 genes.
The model file names no subsystems; reactions are grouped by the subsystem or pathway that their identifiers have in BiGG, VMH, KEGG or MetaCyc, so a group may be only a fragment of its pathway.

1. HMEDS
   2-C-methyl-D-erythritol 2,4-cyclodiphosphate + 2 Reduced ferredoxin → 2 Oxidized ferredoxin + H2O + Hmbpp c  (cytosol)
   Genes: k141_47_126

2. HMEDR
   2 H+ + Hmbpp c + NADH → H2O + Isopentenyl diphosphate + NAD+  (cytosol)
   Genes: k141_47_42

3. DCPDPS
   Farnesyl diphosphate + 7 Isopentenyl diphosphate → (E,E,E,E,E,E,E,Z,Z) Decaprenyl diphosphate + 7 Diphosphate  (cytosol)
   MetaNetX MNXR97190

4. UDPDPS2
   (E,E,E,E,E,E,E,Z,Z) Decaprenyl diphosphate + Isopentenyl diphosphate + H+ → Diphosphate + Undecaprenyl diphosphate  (cytosol)
   Genes: k141_8_15
   MetaNetX MNXR105053

5. Decaprenyl synthase (DPPS), EC 2.5.1.91
   Farnesyl diphosphate + 7 Isopentenyl diphosphate → All trans Decaprenyl diphosphate + 7 Diphosphate  (cytosol)
   Genes: k141_18_60 or k141_8_15
   Rhea 27802, 27803; KEGG R09249; MetaNetX MNXR97778

6. Undecaprenyl-diphosphate synthase (UDPDPS)
   All trans Decaprenyl diphosphate + Isopentenyl diphosphate + H+ → Diphosphate + Undecaprenyl diphosphate  (cytosol)
   Genes: k141_8_15
   MetaNetX MNXR105052

7. IPDPUDCT
   Geranylgeranyl diphosphate + 7 Isopentenyl diphosphate + H+ → 7 Diphosphate + Undecaprenyl diphosphate  (cytosol)
   Genes: k141_8_15

8. 2C-methyl-D-erythritol 2,4 cyclodiphosphate dehydratase (MECDPDH)
   2-C-methyl-D-erythritol 2,4-cyclodiphosphate + H+ → 1-hydroxy-2-methyl-2-(E)-butenyl 4-diphosphate + H2O  (cytosol)
   Genes: k141_47_126
   MetaNetX MNXR101447